Ruminococcus torques ATCC 27756 (Venkateshwaran-32/microbiome_butyrate_production_research-): Mucin O-glycan degradation (part 5 of 6)
Organism: [Ruminococcus] torques ATCC 27756
878 reactions and 18 genes.

reaction | equation | compartment | EC | gene rule | PMID
AGALNACASE_OGLYCAN5e: Alpha-N-acetylgalactosaminidase, mucin-type O-glycans, extracellular | mucin-type O-glycan No 109 + H2O → mucin-type O-glycan No 46 + N-acetyl-D-galactosamine | extracellular | - | 411460.6.peg.442 or 411460.6.peg.984 or 411460.6.peg.994 | -
BGALASE_OGLYCAN6e: Beta-galactosidase, mucin-type O-glycans, extracellular | mucin-type O-glycan No 109 + H2O → mucin-type O-glycan No 72 + D-Galactose | extracellular | - | 411460.6.peg.1580 or 411460.6.peg.1891 or 411460.6.peg.1925 or 411460.6.peg.2024 | -
BHEXNACASE_OGLYCAN44e: Beta-N-acetylhexosaminidase, mucin-type O-glycans, extracellular | GlcNAc-alpha-1,4-Core 2 + H2O → N-acetyl-D-glucosamine + GlcNAc-alpha-1,4-Core 1 | extracellular | - | 411460.6.peg.22 or 411460.6.peg.1627 or 411460.6.peg.2034 | -
BHEXNACASE_OGLYCAN80e: Beta-N-acetylhexosaminidase, mucin-type O-glycans, extracellular | released mucin-type O-glycan No 40 + H2O → released mucin-type O-glycan No 30 + N-acetyl-D-glucosamine | extracellular | - | 411460.6.peg.22 or 411460.6.peg.1627 or 411460.6.peg.2034 | -
BHEXNACASE_OGLYCAN81e: Beta-N-acetylhexosaminidase, mucin-type O-glycans, extracellular | released mucin-type O-glycan No 41 + H2O → released mucin-type O-glycan No 84 + N-acetyl-D-glucosamine | extracellular | - | 411460.6.peg.22 or 411460.6.peg.1627 or 411460.6.peg.2034 | -
AGALNACASE_OGLYCAN134e: Alpha-N-acetylgalactosaminidase, mucin-type O-glycans, extracellular | released mucin-type O-glycan No 84 + H2O → released mucin-type O-glycan No 26 + N-acetyl-D-galactosamine | extracellular | - | 411460.6.peg.442 or 411460.6.peg.984 or 411460.6.peg.994 | -
BGALASE_OGLYCAN139e: Beta-galactosidase, mucin-type O-glycans, extracellular | released mucin-type O-glycan No 84 + H2O → released mucin-type O-glycan No 29 + D-Galactose | extracellular | - | 411460.6.peg.1580 or 411460.6.peg.1891 or 411460.6.peg.1925 or 411460.6.peg.2024 | -
AGALNACASE_OGLYCAN120e: Alpha-N-acetylgalactosaminidase, mucin-type O-glycans, extracellular | released mucin-type O-glycan No 29 + H2O → released mucin-type O-glycan No 23 + N-acetyl-D-galactosamine | extracellular | - | 411460.6.peg.442 or 411460.6.peg.984 or 411460.6.peg.994 | -
BHEXNACASE_OGLYCAN76e: Beta-N-acetylhexosaminidase, mucin-type O-glycans, extracellular | released mucin-type O-glycan No 29 + H2O → released mucin-type O-glycan No 24 + N-acetyl-D-glucosamine | extracellular | - | 411460.6.peg.22 or 411460.6.peg.1627 or 411460.6.peg.2034 | -
AGALNACASE_OGLYCAN119e: Alpha-N-acetylgalactosaminidase, mucin-type O-glycans, extracellular | released mucin-type O-glycan No 24 + H2O → released mucin-type O-glycan No 22 + N-acetyl-D-galactosamine | extracellular | - | 411460.6.peg.442 or 411460.6.peg.984 or 411460.6.peg.994 | -
FUCASE_OGLYCAN157e: Alpha-L-fucosidase, mucin-type O-glycans, extracellular | released mucin-type O-glycan No 24 + H2O → released mucin-type O-glycan No 73 + L-fucose | extracellular | - | 411460.6.peg.1649 or 411460.6.peg.1986 or 411460.6.peg.2451 | -
AGALNACASE_OGLYCAN132e: Alpha-N-acetylgalactosaminidase, mucin-type O-glycans, extracellular | released mucin-type O-glycan No 73 + H2O → N-acetyl-D-galactosamine + Beta-1,3-Galactose-N-acetylgalactosamine | extracellular | - | 411460.6.peg.442 or 411460.6.peg.984 or 411460.6.peg.994 | -
FUCASE_OGLYCAN162e: Alpha-L-fucosidase, mucin-type O-glycans, extracellular | released mucin-type O-glycan No 29 + H2O → released mucin-type O-glycan No 72 + L-fucose | extracellular | - | 411460.6.peg.1649 or 411460.6.peg.1986 or 411460.6.peg.2451 | -
AGALNACASE_OGLYCAN131e: Alpha-N-acetylgalactosaminidase, mucin-type O-glycans, extracellular | released mucin-type O-glycan No 72 + H2O → N-acetyl-D-galactosamine + released Core 2 | extracellular | - | 411460.6.peg.442 or 411460.6.peg.984 or 411460.6.peg.994 | -
BHEXNACASE_OGLYCAN84e: Beta-N-acetylhexosaminidase, mucin-type O-glycans, extracellular | released mucin-type O-glycan No 72 + H2O → released mucin-type O-glycan No 73 + N-acetyl-D-glucosamine | extracellular | - | 411460.6.peg.22 or 411460.6.peg.1627 or 411460.6.peg.2034 | -
FUCASE_OGLYCAN213e: Alpha-L-fucosidase, mucin-type O-glycans, extracellular | released mucin-type O-glycan No 84 + H2O → released mucin-type O-glycan No 109 + L-fucose | extracellular | - | 411460.6.peg.1649 or 411460.6.peg.1986 or 411460.6.peg.2451 | -
AGALNACASE_OGLYCAN76e: Alpha-N-acetylgalactosaminidase, mucin-type O-glycans, extracellular | released mucin-type O-glycan No 109 + H2O → released mucin-type O-glycan No 46 + N-acetyl-D-galactosamine | extracellular | - | 411460.6.peg.442 or 411460.6.peg.984 or 411460.6.peg.994 | -
BGALASE_OGLYCAN80e: Beta-galactosidase, mucin-type O-glycans, extracellular | released mucin-type O-glycan No 109 + H2O → released mucin-type O-glycan No 72 + D-Galactose | extracellular | - | 411460.6.peg.1580 or 411460.6.peg.1891 or 411460.6.peg.1925 or 411460.6.peg.2024 | -
BHEXNACASE_OGLYCAN90e: Beta-N-acetylhexosaminidase, mucin-type O-glycans, extracellular | released Core 4 + H2O → N-acetyl-D-glucosamine + Beta-1,3-N-acetylglucosamine-N-acetylgalactosamine | extracellular | - | 411460.6.peg.22 or 411460.6.peg.1627 or 411460.6.peg.2034 | -
BHEXNACASE_OGLYCAN91e: Beta-N-acetylhexosaminidase, mucin-type O-glycans, extracellular | released Core 4 + H2O → N-acetyl-D-glucosamine + Beta-1,6-N-acetylglucosamine-N-acetylgalactosamine | extracellular | - | 411460.6.peg.22 or 411460.6.peg.1627 or 411460.6.peg.2034 | -
BHEXNACASE_OGLYCAN92e: Beta-N-acetylhexosaminidase, mucin-type O-glycans, extracellular | Beta-1,3-N,N-diacetylgalactosamine + H2O → N-acetyl-D-galactosamine + N-acetyl-D-glucosamine | extracellular | - | 411460.6.peg.22 or 411460.6.peg.1627 or 411460.6.peg.2034 | -
BHEXNACASE_OGLYCAN94e: Beta-N-acetylhexosaminidase, mucin-type O-glycans, extracellular | released GlcNAc-alpha-1,4-Core 2 + H2O → N-acetyl-D-glucosamine + released GlcNAc-alpha-1,4-Core 1 | extracellular | - | 411460.6.peg.22 or 411460.6.peg.1627 or 411460.6.peg.2034 | -
AGLCNACASE_OGLYCAN7e: Alpha-N-acetylglucosaminidase, mucin-type O-glycans, extracellular | released GlcNAc-alpha-1,4-Core 1 + H2O → N-acetyl-D-glucosamine + Beta-1,3-Galactose-N-acetylgalactosamine | extracellular | - | 411460.6.peg.1404 | -
FUCASE_OGLYCAN104e: Alpha-L-fucosidase, mucin-type O-glycans, extracellular | mucin-type O-glycan No 9 + H2O → mucin-type O-glycan No 103 + L-fucose | extracellular | - | 411460.6.peg.1649 or 411460.6.peg.1986 or 411460.6.peg.2451 | -
AGALNACASE_OGLYCAN3e: Alpha-N-acetylgalactosaminidase, mucin-type O-glycans, extracellular | mucin-type O-glycan No 103 + H2O → mucin-type O-glycan No 102 + N-acetyl-D-galactosamine | extracellular | - | 411460.6.peg.442 or 411460.6.peg.984 or 411460.6.peg.994 | -
AGALNACASE_OGLYCAN4e: Alpha-N-acetylgalactosaminidase, mucin-type O-glycans, extracellular | mucin-type O-glycan No 103 + H2O → mucin-type O-glycan No 8 + N-acetyl-D-galactosamine | extracellular | - | 411460.6.peg.442 or 411460.6.peg.984 or 411460.6.peg.994 | -
SIAASE_OGLYCAN10e: Sialidase, mucin-type O-glycans, extracellular | mucin-type O-glycan No 103 + H2O → mucin-type O-glycan No 135 + N-acetylneuraminate | extracellular | - | 411460.6.peg.395 or 411460.6.peg.1279 | -
AGALNACASE_OGLYCAN21e: Alpha-N-acetylgalactosaminidase, mucin-type O-glycans, extracellular | mucin-type O-glycan No 135 + H2O → mucin-type O-glycan No 130 + N-acetyl-D-galactosamine | extracellular | - | 411460.6.peg.442 or 411460.6.peg.984 or 411460.6.peg.994 | -
AGALNACASE_OGLYCAN22e: Alpha-N-acetylgalactosaminidase, mucin-type O-glycans, extracellular | mucin-type O-glycan No 135 + H2O → mucin-type O-glycan No 132 + N-acetyl-D-galactosamine | extracellular | - | 411460.6.peg.442 or 411460.6.peg.984 or 411460.6.peg.994 | -
SIAASE_OGLYCAN30e: Sialidase, mucin-type O-glycans, extracellular | mucin-type O-glycan No 135 + H2O → mucin-type O-glycan No 19 + N-acetylneuraminate | extracellular | - | 411460.6.peg.395 or 411460.6.peg.1279 | -
AGALNACASE_OGLYCAN39e: Alpha-N-acetylgalactosaminidase, mucin-type O-glycans, extracellular | mucin-type O-glycan No 19 + H2O → mucin-type O-glycan No 57 + N-acetyl-D-galactosamine | extracellular | - | 411460.6.peg.442 or 411460.6.peg.984 or 411460.6.peg.994 | -
AGALNACASE_OGLYCAN40e: Alpha-N-acetylgalactosaminidase, mucin-type O-glycans, extracellular | mucin-type O-glycan No 19 + H2O → mucin-type O-glycan No 58 + N-acetyl-D-galactosamine | extracellular | - | 411460.6.peg.442 or 411460.6.peg.984 or 411460.6.peg.994 | -
SIAASE_OGLYCAN11e: Sialidase, mucin-type O-glycans, extracellular | mucin-type O-glycan No 103 + H2O → mucin-type O-glycan No 136 + N-acetylneuraminate | extracellular | - | 411460.6.peg.395 or 411460.6.peg.1279 | -
AGALNACASE_OGLYCAN23e: Alpha-N-acetylgalactosaminidase, mucin-type O-glycans, extracellular | mucin-type O-glycan No 136 + H2O → mucin-type O-glycan No 131 + N-acetyl-D-galactosamine | extracellular | - | 411460.6.peg.442 or 411460.6.peg.984 or 411460.6.peg.994 | -
AGALNACASE_OGLYCAN24e: Alpha-N-acetylgalactosaminidase, mucin-type O-glycans, extracellular | mucin-type O-glycan No 136 + H2O → mucin-type O-glycan No 101 + N-acetyl-D-galactosamine | extracellular | - | 411460.6.peg.442 or 411460.6.peg.984 or 411460.6.peg.994 | -
SIAASE_OGLYCAN31e: Sialidase, mucin-type O-glycans, extracellular | mucin-type O-glycan No 136 + H2O → mucin-type O-glycan No 19 + N-acetylneuraminate | extracellular | - | 411460.6.peg.395 or 411460.6.peg.1279 | -
FUCASE_OGLYCAN167e: Alpha-L-fucosidase, mucin-type O-glycans, extracellular | released mucin-type O-glycan No 33 + H2O → released mucin-type O-glycan No 75 + L-fucose | extracellular | - | 411460.6.peg.1649 or 411460.6.peg.1986 or 411460.6.peg.2451 | -
BGALASE_OGLYCAN128e: Beta-galactosidase, mucin-type O-glycans, extracellular | released mucin-type O-glycan No 75 + H2O → released mucin-type O-glycan No 146 + D-Galactose | extracellular | - | 411460.6.peg.1580 or 411460.6.peg.1891 or 411460.6.peg.1925 or 411460.6.peg.2024 | -
FUCASE_OGLYCAN138e: Alpha-L-fucosidase, mucin-type O-glycans, extracellular | released mucin-type O-glycan No 146 + H2O → released mucin-type O-glycan No 23 + L-fucose | extracellular | - | 411460.6.peg.1649 or 411460.6.peg.1986 or 411460.6.peg.2451 | -
FUCASE_OGLYCAN139e: Alpha-L-fucosidase, mucin-type O-glycans, extracellular | released mucin-type O-glycan No 146 + H2O → released mucin-type O-glycan No 144 + L-fucose | extracellular | - | 411460.6.peg.1649 or 411460.6.peg.1986 or 411460.6.peg.2451 | -
FUCASE_OGLYCAN207e: Alpha-L-fucosidase, mucin-type O-glycans, extracellular | released mucin-type O-glycan No 75 + H2O → released mucin-type O-glycan No 74 + L-fucose | extracellular | - | 411460.6.peg.1649 or 411460.6.peg.1986 or 411460.6.peg.2451 | -
FUCASE_OGLYCAN208e: Alpha-L-fucosidase, mucin-type O-glycans, extracellular | released mucin-type O-glycan No 75 + H2O → released mucin-type O-glycan No 25 + L-fucose | extracellular | - | 411460.6.peg.1649 or 411460.6.peg.1986 or 411460.6.peg.2451 | -
BGALASE_OGLYCAN102e: Beta-galactosidase, mucin-type O-glycans, extracellular | released mucin-type O-glycan No 25 + H2O → released mucin-type O-glycan No 23 + D-Galactose | extracellular | - | 411460.6.peg.1580 or 411460.6.peg.1891 or 411460.6.peg.1925 or 411460.6.peg.2024 | -
FUCASE_OGLYCAN158e: Alpha-L-fucosidase, mucin-type O-glycans, extracellular | released mucin-type O-glycan No 25 + H2O → released mucin-type O-glycan No 77 + L-fucose | extracellular | - | 411460.6.peg.1649 or 411460.6.peg.1986 or 411460.6.peg.2451 | -
BGALASE_OGLYCAN129e: Beta-galactosidase, mucin-type O-glycans, extracellular | released mucin-type O-glycan No 77 + H2O → released Core 2 + D-Galactose | extracellular | - | 411460.6.peg.1580 or 411460.6.peg.1891 or 411460.6.peg.1925 or 411460.6.peg.2024 | -
BGALASE_OGLYCAN130e: Beta-galactosidase, mucin-type O-glycans, extracellular | released mucin-type O-glycan No 77 + H2O → released mucin-type O-glycan No 148 + D-Galactose | extracellular | - | 411460.6.peg.1580 or 411460.6.peg.1891 or 411460.6.peg.1925 or 411460.6.peg.2024 | -
FUCASE_OGLYCAN168e: Alpha-L-fucosidase, mucin-type O-glycans, extracellular | released mucin-type O-glycan No 33 + H2O → released mucin-type O-glycan No 70 + L-fucose | extracellular | - | 411460.6.peg.1649 or 411460.6.peg.1986 or 411460.6.peg.2451 | -
FUCASE_OGLYCAN169e: Alpha-L-fucosidase, mucin-type O-glycans, extracellular | released mucin-type O-glycan No 33 + H2O → released mucin-type O-glycan No 76 + L-fucose | extracellular | - | 411460.6.peg.1649 or 411460.6.peg.1986 or 411460.6.peg.2451 | -
FUCASE_OGLYCAN209e: Alpha-L-fucosidase, mucin-type O-glycans, extracellular | released mucin-type O-glycan No 76 + H2O → released mucin-type O-glycan No 25 + L-fucose | extracellular | - | 411460.6.peg.1649 or 411460.6.peg.1986 or 411460.6.peg.2451 | -
FUCASE_OGLYCAN210e: Alpha-L-fucosidase, mucin-type O-glycans, extracellular | released mucin-type O-glycan No 76 + H2O → released mucin-type O-glycan No 27 + L-fucose | extracellular | - | 411460.6.peg.1649 or 411460.6.peg.1986 or 411460.6.peg.2451 | -
FUCASE_OGLYCAN172e: Alpha-L-fucosidase, mucin-type O-glycans, extracellular | released mucin-type O-glycan No 35 + H2O → released mucin-type O-glycan No 31 + L-fucose | extracellular | - | 411460.6.peg.1649 or 411460.6.peg.1986 or 411460.6.peg.2451 | -
AGALASE_OGLYCAN63e: Alpha-galactosidase, mucin-type O-glycans, extracellular | released mucin-type O-glycan No 31 + H2O → released mucin-type O-glycan No 26 + D-Galactose | extracellular | - | 411460.6.peg.1920 or 411460.6.peg.2203 | -
BGALASE_OGLYCAN106e: Beta-galactosidase, mucin-type O-glycans, extracellular | released mucin-type O-glycan No 31 + H2O → released mucin-type O-glycan No 137 + D-Galactose | extracellular | - | 411460.6.peg.1580 or 411460.6.peg.1891 or 411460.6.peg.1925 or 411460.6.peg.2024 | -
FUCASE_OGLYCAN165e: Alpha-L-fucosidase, mucin-type O-glycans, extracellular | released mucin-type O-glycan No 31 + H2O → released mucin-type O-glycan No 97 + L-fucose | extracellular | - | 411460.6.peg.1649 or 411460.6.peg.1986 or 411460.6.peg.2451 | -
FUCASE_OGLYCAN173e: Alpha-L-fucosidase, mucin-type O-glycans, extracellular | released mucin-type O-glycan No 35 + H2O → released mucin-type O-glycan No 92 + L-fucose | extracellular | - | 411460.6.peg.1649 or 411460.6.peg.1986 or 411460.6.peg.2451 | -
AGALASE_OGLYCAN73e: Alpha-galactosidase, mucin-type O-glycans, extracellular | released mucin-type O-glycan No 92 + H2O → released mucin-type O-glycan No 28 + D-Galactose | extracellular | - | 411460.6.peg.1920 or 411460.6.peg.2203 | -
FUCASE_OGLYCAN219e: Alpha-L-fucosidase, mucin-type O-glycans, extracellular | released mucin-type O-glycan No 92 + H2O → released mucin-type O-glycan No 97 + L-fucose | extracellular | - | 411460.6.peg.1649 or 411460.6.peg.1986 or 411460.6.peg.2451 | -
FUCASE_OGLYCAN174e: Alpha-L-fucosidase, mucin-type O-glycans, extracellular | released mucin-type O-glycan No 36 + H2O → released mucin-type O-glycan No 90 + L-fucose | extracellular | - | 411460.6.peg.1649 or 411460.6.peg.1986 or 411460.6.peg.2451 | -
AGALASE_OGLYCAN71e: Alpha-galactosidase, mucin-type O-glycans, extracellular | released mucin-type O-glycan No 90 + H2O → released mucin-type O-glycan No 27 + D-Galactose | extracellular | - | 411460.6.peg.1920 or 411460.6.peg.2203 | -
BGALASE_OGLYCAN141e: Beta-galactosidase, mucin-type O-glycans, extracellular | released mucin-type O-glycan No 90 + H2O → released mucin-type O-glycan No 138 + D-Galactose | extracellular | - | 411460.6.peg.1580 or 411460.6.peg.1891 or 411460.6.peg.1925 or 411460.6.peg.2024 | -
FUCASE_OGLYCAN217e: Alpha-L-fucosidase, mucin-type O-glycans, extracellular | released mucin-type O-glycan No 90 + H2O → released mucin-type O-glycan No 111 + L-fucose | extracellular | - | 411460.6.peg.1649 or 411460.6.peg.1986 or 411460.6.peg.2451 | -
AGALASE_OGLYCAN46e: Alpha-galactosidase, mucin-type O-glycans, extracellular | released mucin-type O-glycan No 111 + H2O → released mucin-type O-glycan No 79 + D-Galactose | extracellular | - | 411460.6.peg.1920 or 411460.6.peg.2203 | -
BGALASE_OGLYCAN82e: Beta-galactosidase, mucin-type O-glycans, extracellular | released mucin-type O-glycan No 111 + H2O → released mucin-type O-glycan No 159 + D-Galactose | extracellular | - | 411460.6.peg.1580 or 411460.6.peg.1891 or 411460.6.peg.1925 or 411460.6.peg.2024 | -
FUCASE_OGLYCAN175e: Alpha-L-fucosidase, mucin-type O-glycans, extracellular | released mucin-type O-glycan No 36 + H2O → released mucin-type O-glycan No 93 + L-fucose | extracellular | - | 411460.6.peg.1649 or 411460.6.peg.1986 or 411460.6.peg.2451 | -
AGALASE_OGLYCAN74e: Alpha-galactosidase, mucin-type O-glycans, extracellular | released mucin-type O-glycan No 93 + H2O → released mucin-type O-glycan No 74 + D-Galactose | extracellular | - | 411460.6.peg.1920 or 411460.6.peg.2203 | -
BGALASE_OGLYCAN143e: Beta-galactosidase, mucin-type O-glycans, extracellular | released mucin-type O-glycan No 93 + H2O → released mucin-type O-glycan No 140 + D-Galactose | extracellular | - | 411460.6.peg.1580 or 411460.6.peg.1891 or 411460.6.peg.1925 or 411460.6.peg.2024 | -
FUCASE_OGLYCAN220e: Alpha-L-fucosidase, mucin-type O-glycans, extracellular | released mucin-type O-glycan No 93 + H2O → released mucin-type O-glycan No 111 + L-fucose | extracellular | - | 411460.6.peg.1649 or 411460.6.peg.1986 or 411460.6.peg.2451 | -
FUCASE_OGLYCAN176e: Alpha-L-fucosidase, mucin-type O-glycans, extracellular | released mucin-type O-glycan No 37 + H2O → released mucin-type O-glycan No 85 + L-fucose | extracellular | - | 411460.6.peg.1649 or 411460.6.peg.1986 or 411460.6.peg.2451 | -
AGALNACASE_OGLYCAN135e: Alpha-N-acetylgalactosaminidase, mucin-type O-glycans, extracellular | released mucin-type O-glycan No 85 + H2O → released mucin-type O-glycan No 28 + N-acetyl-D-galactosamine | extracellular | - | 411460.6.peg.442 or 411460.6.peg.984 or 411460.6.peg.994 | -
BGALASE_OGLYCAN140e: Beta-galactosidase, mucin-type O-glycans, extracellular | released mucin-type O-glycan No 85 + H2O → released mucin-type O-glycan No 155 + D-Galactose | extracellular | - | 411460.6.peg.1580 or 411460.6.peg.1891 or 411460.6.peg.1925 or 411460.6.peg.2024 | -
AGALNACASE_OGLYCAN96e: Alpha-N-acetylgalactosaminidase, mucin-type O-glycans, extracellular | released mucin-type O-glycan No 155 + H2O → released mucin-type O-glycan No 143 + N-acetyl-D-galactosamine | extracellular | - | 411460.6.peg.442 or 411460.6.peg.984 or 411460.6.peg.994 | -
FUCASE_OGLYCAN141e: Alpha-L-fucosidase, mucin-type O-glycans, extracellular | released mucin-type O-glycan No 155 + H2O → released mucin-type O-glycan No 156 + L-fucose | extracellular | - | 411460.6.peg.1649 or 411460.6.peg.1986 or 411460.6.peg.2451 | -
AGALNACASE_OGLYCAN97e: Alpha-N-acetylgalactosaminidase, mucin-type O-glycans, extracellular | released mucin-type O-glycan No 156 + H2O → N-acetyl-D-galactosamine + released F1alpha antigen | extracellular | - | 411460.6.peg.442 or 411460.6.peg.984 or 411460.6.peg.994 | -
FUCASE_OGLYCAN214e: Alpha-L-fucosidase, mucin-type O-glycans, extracellular | released mucin-type O-glycan No 85 + H2O → released mucin-type O-glycan No 110 + L-fucose | extracellular | - | 411460.6.peg.1649 or 411460.6.peg.1986 or 411460.6.peg.2451 | -
AGALNACASE_OGLYCAN77e: Alpha-N-acetylgalactosaminidase, mucin-type O-glycans, extracellular | released mucin-type O-glycan No 110 + H2O → released mucin-type O-glycan No 46 + N-acetyl-D-galactosamine | extracellular | - | 411460.6.peg.442 or 411460.6.peg.984 or 411460.6.peg.994 | -
BGALASE_OGLYCAN81e: Beta-galactosidase, mucin-type O-glycans, extracellular | released mucin-type O-glycan No 110 + H2O → released mucin-type O-glycan No 156 + D-Galactose | extracellular | - | 411460.6.peg.1580 or 411460.6.peg.1891 or 411460.6.peg.1925 or 411460.6.peg.2024 | -
FUCASE_OGLYCAN177e: Alpha-L-fucosidase, mucin-type O-glycans, extracellular | released mucin-type O-glycan No 37 + H2O → released mucin-type O-glycan No 86 + L-fucose | extracellular | - | 411460.6.peg.1649 or 411460.6.peg.1986 or 411460.6.peg.2451 | -
AGALNACASE_OGLYCAN136e: Alpha-N-acetylgalactosaminidase, mucin-type O-glycans, extracellular | released mucin-type O-glycan No 86 + H2O → released mucin-type O-glycan No 26 + N-acetyl-D-galactosamine | extracellular | - | 411460.6.peg.442 or 411460.6.peg.984 or 411460.6.peg.994 | -
FUCASE_OGLYCAN215e: Alpha-L-fucosidase, mucin-type O-glycans, extracellular | released mucin-type O-glycan No 86 + H2O → released mucin-type O-glycan No 110 + L-fucose | extracellular | - | 411460.6.peg.1649 or 411460.6.peg.1986 or 411460.6.peg.2451 | -
FUCASE_OGLYCAN178e: Alpha-L-fucosidase, mucin-type O-glycans, extracellular | released mucin-type O-glycan No 38 + H2O → released mucin-type O-glycan No 84 + L-fucose | extracellular | - | 411460.6.peg.1649 or 411460.6.peg.1986 or 411460.6.peg.2451 | -
FUCASE_OGLYCAN179e: Alpha-L-fucosidase, mucin-type O-glycans, extracellular | released mucin-type O-glycan No 38 + H2O → released mucin-type O-glycan No 87 + L-fucose | extracellular | - | 411460.6.peg.1649 or 411460.6.peg.1986 or 411460.6.peg.2451 | -
AGALNACASE_OGLYCAN137e: Alpha-N-acetylgalactosaminidase, mucin-type O-glycans, extracellular | released mucin-type O-glycan No 87 + H2O → released mucin-type O-glycan No 28 + N-acetyl-D-galactosamine | extracellular | - | 411460.6.peg.442 or 411460.6.peg.984 or 411460.6.peg.994 | -
FUCASE_OGLYCAN216e: Alpha-L-fucosidase, mucin-type O-glycans, extracellular | released mucin-type O-glycan No 87 + H2O → released mucin-type O-glycan No 109 + L-fucose | extracellular | - | 411460.6.peg.1649 or 411460.6.peg.1986 or 411460.6.peg.2451 | -
FUCASE_OGLYCAN180e: Alpha-L-fucosidase, mucin-type O-glycans, extracellular | released mucin-type O-glycan No 40 + H2O → released mucin-type O-glycan No 80 + L-fucose | extracellular | - | 411460.6.peg.1649 or 411460.6.peg.1986 or 411460.6.peg.2451 | -
BGALASE_OGLYCAN135e: Beta-galactosidase, mucin-type O-glycans, extracellular | released mucin-type O-glycan No 80 + H2O → released mucin-type O-glycan No 149 + D-Galactose | extracellular | - | 411460.6.peg.1580 or 411460.6.peg.1891 or 411460.6.peg.1925 or 411460.6.peg.2024 | -
BHEXNACASE_OGLYCAN47e: Beta-N-acetylhexosaminidase, mucin-type O-glycans, extracellular | released mucin-type O-glycan No 149 + H2O → released mucin-type O-glycan No 143 + N-acetyl-D-glucosamine | extracellular | - | 411460.6.peg.22 or 411460.6.peg.1627 or 411460.6.peg.2034 | -
FUCASE_OGLYCAN140e: Alpha-L-fucosidase, mucin-type O-glycans, extracellular | released mucin-type O-glycan No 149 + H2O → released mucin-type O-glycan No 154 + L-fucose | extracellular | - | 411460.6.peg.1649 or 411460.6.peg.1986 or 411460.6.peg.2451 | -
BHEXNACASE_OGLYCAN85e: Beta-N-acetylhexosaminidase, mucin-type O-glycans, extracellular | released mucin-type O-glycan No 80 + H2O → released mucin-type O-glycan No 28 + N-acetyl-D-glucosamine | extracellular | - | 411460.6.peg.22 or 411460.6.peg.1627 or 411460.6.peg.2034 | -
FUCASE_OGLYCAN212e: Alpha-L-fucosidase, mucin-type O-glycans, extracellular | released mucin-type O-glycan No 80 + H2O → released mucin-type O-glycan No 83 + L-fucose | extracellular | - | 411460.6.peg.1649 or 411460.6.peg.1986 or 411460.6.peg.2451 | -
FUCASE_OGLYCAN181e: Alpha-L-fucosidase, mucin-type O-glycans, extracellular | released mucin-type O-glycan No 40 + H2O → released mucin-type O-glycan No 32 + L-fucose | extracellular | - | 411460.6.peg.1649 or 411460.6.peg.1986 or 411460.6.peg.2451 | -
FUCASE_OGLYCAN182e: Alpha-L-fucosidase, mucin-type O-glycans, extracellular | released mucin-type O-glycan No 41 + H2O → released mucin-type O-glycan No 89 + L-fucose | extracellular | - | 411460.6.peg.1649 or 411460.6.peg.1986 or 411460.6.peg.2451 | -
AGALNACASE_OGLYCAN139e: Alpha-N-acetylgalactosaminidase, mucin-type O-glycans, extracellular | released mucin-type O-glycan No 89 + H2O → released mucin-type O-glycan No 83 + N-acetyl-D-galactosamine | extracellular | - | 411460.6.peg.442 or 411460.6.peg.984 or 411460.6.peg.994 | -
BHEXNACASE_OGLYCAN87e: Beta-N-acetylhexosaminidase, mucin-type O-glycans, extracellular | released mucin-type O-glycan No 89 + H2O → released mucin-type O-glycan No 109 + N-acetyl-D-glucosamine | extracellular | - | 411460.6.peg.22 or 411460.6.peg.1627 or 411460.6.peg.2034 | -
FUCASE_OGLYCAN183e: Alpha-L-fucosidase, mucin-type O-glycans, extracellular | released mucin-type O-glycan No 42 + H2O → released mucin-type O-glycan No 104 + L-fucose | extracellular | - | 411460.6.peg.1649 or 411460.6.peg.1986 or 411460.6.peg.2451 | -
AGALASE_OGLYCAN40e: Alpha-galactosidase, mucin-type O-glycans, extracellular | released mucin-type O-glycan No 104 + H2O → released mucin-type O-glycan No 91 + D-Galactose | extracellular | - | 411460.6.peg.1920 or 411460.6.peg.2203 | -
AGALASE_OGLYCAN41e: Alpha-galactosidase, mucin-type O-glycans, extracellular | released mucin-type O-glycan No 104 + H2O → released mucin-type O-glycan No 96 + D-Galactose | extracellular | - | 411460.6.peg.1920 or 411460.6.peg.2203 | -
FUCASE_OGLYCAN114e: Alpha-L-fucosidase, mucin-type O-glycans, extracellular | released mucin-type O-glycan No 104 + H2O → released mucin-type O-glycan No 114 + L-fucose | extracellular | - | 411460.6.peg.1649 or 411460.6.peg.1986 or 411460.6.peg.2451 | -
AGALASE_OGLYCAN48e: Alpha-galactosidase, mucin-type O-glycans, extracellular | released mucin-type O-glycan No 114 + H2O → released mucin-type O-glycan No 97 + D-Galactose | extracellular | - | 411460.6.peg.1920 or 411460.6.peg.2203 | -
AGALASE_OGLYCAN49e: Alpha-galactosidase, mucin-type O-glycans, extracellular | released mucin-type O-glycan No 114 + H2O → released mucin-type O-glycan No 112 + D-Galactose | extracellular | - | 411460.6.peg.1920 or 411460.6.peg.2203 | -
FUCASE_OGLYCAN184e: Alpha-L-fucosidase, mucin-type O-glycans, extracellular | released mucin-type O-glycan No 42 + H2O → released mucin-type O-glycan No 105 + L-fucose | extracellular | - | 411460.6.peg.1649 or 411460.6.peg.1986 or 411460.6.peg.2451 | -
AGALASE_OGLYCAN42e: Alpha-galactosidase, mucin-type O-glycans, extracellular | released mucin-type O-glycan No 105 + H2O → released mucin-type O-glycan No 94 + D-Galactose | extracellular | - | 411460.6.peg.1920 or 411460.6.peg.2203 | -
AGALASE_OGLYCAN43e: Alpha-galactosidase, mucin-type O-glycans, extracellular | released mucin-type O-glycan No 105 + H2O → released mucin-type O-glycan No 95 + D-Galactose | extracellular | - | 411460.6.peg.1920 or 411460.6.peg.2203 | -
FUCASE_OGLYCAN115e: Alpha-L-fucosidase, mucin-type O-glycans, extracellular | released mucin-type O-glycan No 105 + H2O → released mucin-type O-glycan No 114 + L-fucose | extracellular | - | 411460.6.peg.1649 or 411460.6.peg.1986 or 411460.6.peg.2451 | -
FUCASE_OGLYCAN185e: Alpha-L-fucosidase, mucin-type O-glycans, extracellular | released mucin-type O-glycan No 47 + H2O → released mucin-type O-glycan No 82 + L-fucose | extracellular | - | 411460.6.peg.1649 or 411460.6.peg.1986 or 411460.6.peg.2451 | -
AGLCNACASE_OGLYCAN6e: Alpha-N-acetylglucosaminidase, mucin-type O-glycans, extracellular | released mucin-type O-glycan No 82 + H2O → released mucin-type O-glycan No 46 + N-acetyl-D-glucosamine | extracellular | - | 411460.6.peg.1404 | -
BGALASE_OGLYCAN137e: Beta-galactosidase, mucin-type O-glycans, extracellular | released mucin-type O-glycan No 82 + H2O → released mucin-type O-glycan No 153 + D-Galactose | extracellular | - | 411460.6.peg.1580 or 411460.6.peg.1891 or 411460.6.peg.1925 or 411460.6.peg.2024 | -
AGLCNACASE_OGLYCAN4e: Alpha-N-acetylglucosaminidase, mucin-type O-glycans, extracellular | released mucin-type O-glycan No 153 + H2O → N-acetyl-D-glucosamine + released F1alpha antigen | extracellular | - | 411460.6.peg.1404 | -
FUCASE_OGLYCAN186e: Alpha-L-fucosidase, mucin-type O-glycans, extracellular | released mucin-type O-glycan No 50 + H2O → released mucin-type O-glycan No 48 + L-fucose | extracellular | - | 411460.6.peg.1649 or 411460.6.peg.1986 or 411460.6.peg.2451 | -
BGALASE_OGLYCAN112e: Beta-galactosidase, mucin-type O-glycans, extracellular | released mucin-type O-glycan No 48 + H2O → Alpha-2,6-N-acetylneuraminate-N-acetylgalactosamine + D-Galactose | extracellular | - | 411460.6.peg.1580 or 411460.6.peg.1891 or 411460.6.peg.1925 or 411460.6.peg.2024 | -
SIAASE_OGLYCAN148e: Sialidase, mucin-type O-glycans, extracellular | released mucin-type O-glycan No 48 + H2O → N-acetylneuraminate + Beta-1,3-Galactose-N-acetylgalactosamine | extracellular | - | 411460.6.peg.395 or 411460.6.peg.1279 | -
FUCASE_OGLYCAN189e: Alpha-L-fucosidase, mucin-type O-glycans, extracellular | released mucin-type O-glycan No 56 + H2O → released mucin-type O-glycan No 106 + L-fucose | extracellular | - | 411460.6.peg.1649 or 411460.6.peg.1986 or 411460.6.peg.2451 | -
AGALASE_OGLYCAN44e: Alpha-galactosidase, mucin-type O-glycans, extracellular | released mucin-type O-glycan No 106 + H2O → released mucin-type O-glycan No 99 + D-Galactose | extracellular | - | 411460.6.peg.1920 or 411460.6.peg.2203 | -
BGALASE_OGLYCAN79e: Beta-galactosidase, mucin-type O-glycans, extracellular | released mucin-type O-glycan No 106 + H2O → released mucin-type O-glycan No 172 + D-Galactose | extracellular | - | 411460.6.peg.1580 or 411460.6.peg.1891 or 411460.6.peg.1925 or 411460.6.peg.2024 | -
AGALASE_OGLYCAN59e: Alpha-galactosidase, mucin-type O-glycans, extracellular | released mucin-type O-glycan No 172 + H2O → released mucin-type O-glycan No 161 + D-Galactose | extracellular | - | 411460.6.peg.1920 or 411460.6.peg.2203 | -
FUCASE_OGLYCAN147e: Alpha-L-fucosidase, mucin-type O-glycans, extracellular | released mucin-type O-glycan No 172 + H2O → released mucin-type O-glycan No 173 + L-fucose | extracellular | - | 411460.6.peg.1649 or 411460.6.peg.1986 or 411460.6.peg.2451 | -
AGALASE_OGLYCAN60e: Alpha-galactosidase, mucin-type O-glycans, extracellular | released mucin-type O-glycan No 173 + H2O → released mucin-type O-glycan No 163 + D-Galactose | extracellular | - | 411460.6.peg.1920 or 411460.6.peg.2203 | -
FUCASE_OGLYCAN116e: Alpha-L-fucosidase, mucin-type O-glycans, extracellular | released mucin-type O-glycan No 106 + H2O → released mucin-type O-glycan No 115 + L-fucose | extracellular | - | 411460.6.peg.1649 or 411460.6.peg.1986 or 411460.6.peg.2451 | -
AGALASE_OGLYCAN50e: Alpha-galactosidase, mucin-type O-glycans, extracellular | released mucin-type O-glycan No 115 + H2O → released mucin-type O-glycan No 113 + D-Galactose | extracellular | - | 411460.6.peg.1920 or 411460.6.peg.2203 | -
BGALASE_OGLYCAN86e: Beta-galactosidase, mucin-type O-glycans, extracellular | released mucin-type O-glycan No 115 + H2O → released mucin-type O-glycan No 173 + D-Galactose | extracellular | - | 411460.6.peg.1580 or 411460.6.peg.1891 or 411460.6.peg.1925 or 411460.6.peg.2024 | -
FUCASE_OGLYCAN190e: Alpha-L-fucosidase, mucin-type O-glycans, extracellular | released mucin-type O-glycan No 56 + H2O → released mucin-type O-glycan No 107 + L-fucose | extracellular | - | 411460.6.peg.1649 or 411460.6.peg.1986 or 411460.6.peg.2451 | -
AGALASE_OGLYCAN45e: Alpha-galactosidase, mucin-type O-glycans, extracellular | released mucin-type O-glycan No 107 + H2O → released mucin-type O-glycan No 98 + D-Galactose | extracellular | - | 411460.6.peg.1920 or 411460.6.peg.2203 | -
FUCASE_OGLYCAN117e: Alpha-L-fucosidase, mucin-type O-glycans, extracellular | released mucin-type O-glycan No 107 + H2O → released mucin-type O-glycan No 115 + L-fucose | extracellular | - | 411460.6.peg.1649 or 411460.6.peg.1986 or 411460.6.peg.2451 | -
FUCASE_OGLYCAN211e: Alpha-L-fucosidase, mucin-type O-glycans, extracellular | released mucin-type O-glycan No 7 + H2O → released mucin-type O-glycan No 88 + L-fucose | extracellular | - | 411460.6.peg.1649 or 411460.6.peg.1986 or 411460.6.peg.2451 | -
AGALNACASE_OGLYCAN138e: Alpha-N-acetylgalactosaminidase, mucin-type O-glycans, extracellular | released mucin-type O-glycan No 88 + H2O → released mucin-type O-glycan No 81 + N-acetyl-D-galactosamine | extracellular | - | 411460.6.peg.442 or 411460.6.peg.984 or 411460.6.peg.994 | -
SIAASE_OGLYCAN172e: Sialidase, mucin-type O-glycans, extracellular | released mucin-type O-glycan No 88 + H2O → released mucin-type O-glycan No 123 + N-acetylneuraminate | extracellular | - | 411460.6.peg.395 or 411460.6.peg.1279 | -
AGALNACASE_OGLYCAN80e: Alpha-N-acetylgalactosaminidase, mucin-type O-glycans, extracellular | released mucin-type O-glycan No 123 + H2O → released mucin-type O-glycan No 120 + N-acetyl-D-galactosamine | extracellular | - | 411460.6.peg.442 or 411460.6.peg.984 or 411460.6.peg.994 | -
SIAASE_OGLYCAN106e: Sialidase, mucin-type O-glycans, extracellular | released mucin-type O-glycan No 123 + H2O → released mucin-type O-glycan No 20 + N-acetylneuraminate | extracellular | - | 411460.6.peg.395 or 411460.6.peg.1279 | -
SIAASE_OGLYCAN173e: Sialidase, mucin-type O-glycans, extracellular | released mucin-type O-glycan No 88 + H2O → released mucin-type O-glycan No 124 + N-acetylneuraminate | extracellular | - | 411460.6.peg.395 or 411460.6.peg.1279 | -
FUCASE_OGLYCAN226e: Alpha-L-fucosidase, mucin-type O-glycans, extracellular | released mucin-type O-glycan No 9 + H2O → released mucin-type O-glycan No 103 + L-fucose | extracellular | - | 411460.6.peg.1649 or 411460.6.peg.1986 or 411460.6.peg.2451 | -
AGALNACASE_OGLYCAN74e: Alpha-N-acetylgalactosaminidase, mucin-type O-glycans, extracellular | released mucin-type O-glycan No 103 + H2O → released mucin-type O-glycan No 102 + N-acetyl-D-galactosamine | extracellular | - | 411460.6.peg.442 or 411460.6.peg.984 or 411460.6.peg.994 | -
AGALNACASE_OGLYCAN75e: Alpha-N-acetylgalactosaminidase, mucin-type O-glycans, extracellular | released mucin-type O-glycan No 103 + H2O → released mucin-type O-glycan No 8 + N-acetyl-D-galactosamine | extracellular | - | 411460.6.peg.442 or 411460.6.peg.984 or 411460.6.peg.994 | -
SIAASE_OGLYCAN95e: Sialidase, mucin-type O-glycans, extracellular | released mucin-type O-glycan No 103 + H2O → released mucin-type O-glycan No 135 + N-acetylneuraminate | extracellular | - | 411460.6.peg.395 or 411460.6.peg.1279 | -
AGALNACASE_OGLYCAN92e: Alpha-N-acetylgalactosaminidase, mucin-type O-glycans, extracellular | released mucin-type O-glycan No 135 + H2O → released mucin-type O-glycan No 130 + N-acetyl-D-galactosamine | extracellular | - | 411460.6.peg.442 or 411460.6.peg.984 or 411460.6.peg.994 | -
AGALNACASE_OGLYCAN93e: Alpha-N-acetylgalactosaminidase, mucin-type O-glycans, extracellular | released mucin-type O-glycan No 135 + H2O → released mucin-type O-glycan No 132 + N-acetyl-D-galactosamine | extracellular | - | 411460.6.peg.442 or 411460.6.peg.984 or 411460.6.peg.994 | -
SIAASE_OGLYCAN117e: Sialidase, mucin-type O-glycans, extracellular | released mucin-type O-glycan No 135 + H2O → released mucin-type O-glycan No 19 + N-acetylneuraminate | extracellular | - | 411460.6.peg.395 or 411460.6.peg.1279 | -
AGALNACASE_OGLYCAN115e: Alpha-N-acetylgalactosaminidase, mucin-type O-glycans, extracellular | released mucin-type O-glycan No 19 + H2O → released mucin-type O-glycan No 57 + N-acetyl-D-galactosamine | extracellular | - | 411460.6.peg.442 or 411460.6.peg.984 or 411460.6.peg.994 | -
AGALNACASE_OGLYCAN116e: Alpha-N-acetylgalactosaminidase, mucin-type O-glycans, extracellular | released mucin-type O-glycan No 19 + H2O → released mucin-type O-glycan No 58 + N-acetyl-D-galactosamine | extracellular | - | 411460.6.peg.442 or 411460.6.peg.984 or 411460.6.peg.994 | -
SIAASE_OGLYCAN96e: Sialidase, mucin-type O-glycans, extracellular | released mucin-type O-glycan No 103 + H2O → released mucin-type O-glycan No 136 + N-acetylneuraminate | extracellular | - | 411460.6.peg.395 or 411460.6.peg.1279 | -
AGALNACASE_OGLYCAN94e: Alpha-N-acetylgalactosaminidase, mucin-type O-glycans, extracellular | released mucin-type O-glycan No 136 + H2O → released mucin-type O-glycan No 131 + N-acetyl-D-galactosamine | extracellular | - | 411460.6.peg.442 or 411460.6.peg.984 or 411460.6.peg.994 | -
AGALNACASE_OGLYCAN95e: Alpha-N-acetylgalactosaminidase, mucin-type O-glycans, extracellular | released mucin-type O-glycan No 136 + H2O → released mucin-type O-glycan No 101 + N-acetyl-D-galactosamine | extracellular | - | 411460.6.peg.442 or 411460.6.peg.984 or 411460.6.peg.994 | -
SIAASE_OGLYCAN118e: Sialidase, mucin-type O-glycans, extracellular | released mucin-type O-glycan No 136 + H2O → released mucin-type O-glycan No 19 + N-acetylneuraminate | extracellular | - | 411460.6.peg.395 or 411460.6.peg.1279 | -